AGORA2 Oligella urethralis DNF00040: Cholesterol metabolism
Organism: Oligella urethralis DNF00040
4 reactions and 4 genes.
Reactions are grouped by the subsystem they have in other AGORA2 strains.

- Dimethylallyl diphosphate + Isopentenyl diphosphate => Geranyl diphosphate + Diphosphate in the cytoplasm. Dimethylallyltranstransferase (EC 2.5.1.1), encoded by unknown genes and HMPREF2130_RS08990 and (HMPREF2130_RS09665 or HMPREF2130_RS03460).
- Geranyl diphosphate + Isopentenyl diphosphate => Farnesyl diphosphate + Diphosphate in the cytoplasm. Geranyltranstransferase (EC 2.5.1.10), encoded by unknown gene and HMPREF2130_RS08990 and (HMPREF2130_RS03460 or HMPREF2130_RS09665) and unknown gene.
- Farnesyl diphosphate + Isopentenyl diphosphate => 2-trans,6-trans,10-trans-geranylgeranyl diphosphate(3-) + Diphosphate in the cytoplasm. Farnesyltranstransferase (EC 2.5.1.29), encoded by HMPREF2130_RS03460 or HMPREF2130_RS09665.
- Farnesyl diphosphate + Isopentenyl diphosphate => Diphosphate + trans,trans,cis-Geranylgeranyl diphosphate in the cytoplasm. Farnesyltranstransferase (Trans, Trans, Cis-Geranylgeranyl Diphosphate-Generating) (EC 2.5.1.-), encoded by HMPREF2130_RS07900.